Cardiolipin Biosynthesis CL(16:0/16:0/17:0/i-20:0) (SMP0205923)

Organism: Homo sapiens
Category: Metabolite Pathway / Metabolic

Description
Cardiolipin (CL) is an important component of the inner mitochondrial membrane where it constitutes about 20% of the total lipid composition. It is essential for the optimal function of numerous enzymes that are involved in mitochondrial energy metabolism (Wikipedia). Cardiolipin biosynthesis occurs mainly in the mitochondria, but there also exists an alternative synthesis route for CDP-diacylglycerol that takes place in the endoplasmic reticulum. This second route may supplement this pathway. All membrane-localized enzymes are coloured dark green in the image. First, dihydroxyacetone phosphate (or glycerone phosphate) from glycolysis is used by the cytosolic enzyme glycerol-3-phosphate dehydrogenase [NAD(+)] to synthesize sn-glycerol 3-phosphate. Second, the mitochondrial outer membrane enzyme glycerol-3-phosphate acyltransferase esterifies an acyl-group to the sn-1 position of sn-glycerol 3-phosphate to form 1-acyl-sn-glycerol 3-phosphate (lysophosphatidic acid or LPA). Third, the enzyme 1-acyl-sn-glycerol-3-phosphate acyltransferase converts LPA into phosphatidic acid (PA or 1,2-diacyl-sn-glycerol 3-phosphate) by esterifying an acyl-group to the sn-2 position of the glycerol backbone. PA is then transferred to the inner mitochondrial membrane to continue cardiolipin synthesis. Fourth, magnesium-dependent phosphatidate cytidylyltransferase catalyzes the conversion of PA into CDP-diacylglycerol. Fifth, CDP-diacylglycerol--glycerol-3-phosphate 3-phosphatidyltransferase synthesizes phosphatidylglycerophosphate (PGP). Sixth, phosphatidylglycerophosphatase and protein-tyrosine phosphatase dephosphorylates PGP to form phosphatidylglycerol (PG). Last, cardiolipin synthase catalyzes the synthesis of cardiolipin by transferring a phosphatidyl group from a second CDP-diacylglycerol to PG. It requires a divalent metal cation cofactor.

Reactions among these elements
1. Dihydroxyacetone phosphate + NADH => Glycerol 3-phosphate + NAD; catalyst: Glycerol-3-phosphate dehydrogenase [NAD(+)], cytoplasmic (GPD1)
2. LysoPA(16:0/0:0) => PA(16:0/16:0); catalyst: Phosphatidate cytidylyltransferase 2
3. Cytidine triphosphate + PA(16:0/16:0) => Pyrophosphate + CDP-DG(16:0/16:0); catalyst: Phosphatidate cytidylyltransferase 2 (CDS2)
4. CDP-DG(16:0/16:0) => PGP(16:0/16:0); catalyst: CDP-diacylglycerol--glycerol-3-phosphate 3-phosphatidyltransferase, mitochondrial (PGS1)
5. PGP(16:0/16:0) => PG(16:0/16:0); catalyst: Phosphatidylglycerophosphatase and protein-tyrosine phosphatase 1 (PTPMT1)
6. PGP(16:0/16:0) + Water => PG(16:0/16:0) + Phosphate; catalyst: Phosphatidylglycerophosphatase and protein-tyrosine phosphatase 1 (PTPMT1)
7. CDP-DG(16:0/16:0) + Glycerol 3-phosphate => PGP(16:0/16:0) + Cytidine monophosphate; catalyst: CDP-diacylglycerol--glycerol-3-phosphate 3-phosphatidyltransferase, mitochondrial (PGS1)

Proteins
Glycerol-3-phosphate dehydrogenase [NAD(+)], cytoplasmic (GPD1, P21695); 1-Acyl-sn-glycerol-3-phosphate acyltransferase epsilon (AGPAT5, Q9NUQ2); Phosphatidate cytidylyltransferase 2 (CDS2, O95674); CDP-diacylglycerol--glycerol-3-phosphate 3-phosphatidyltransferase, mitochondrial (PGS1, Q32NB8); Phosphatidylglycerophosphatase and protein-tyrosine phosphatase 1 (PTPMT1, Q8WUK0); Glycerol-3-phosphate acyltransferase

Genes in the diagram
GPAM

Metabolites
CDP-DG(16:0/16:0); Coenzyme A; Cytidine monophosphate; Cytidine triphosphate; Dihydroxyacetone phosphate; Glycerol 3-phosphate; Hydrogen Ion; LysoPA(16:0/0:0); NAD; NADH; PA(16:0/16:0); PG(16:0/16:0); PGP(16:0/16:0); Phosphate; Pyrophosphate; Water

References
PMID 16678169, PMID 21173190, PMID 22409430, PMID 18238778, PMID 24549054, PMID 7772607, PMID 14702039, PMID 17974005